One subsystem of 872328.3 (emmamglass/ProbioticsAndWomensHealth), a genome-scale metabolic model of Lactobacillus hominis DSM 23910 = CRBIP 24.179: 4 reactions and 3 genes.
The model file names no subsystems; reactions are grouped by the subsystem or pathway that their identifiers have in BiGG, VMH, KEGG or MetaCyc, so a group may be only a fragment of its pathway.
Gene identifiers with a prefix, such as lbu:LBUL_1077, appear to be sequence matches in KEGG and can belong to other species.

reaction | equation | compartment | EC | gene rule | PMID
Oxalyl-Coa Carboxy-Lyase (Formyl-Coa-Forming) | Oxalyl-CoA + H+ -> Formyl-CoA + CO2 | cytosol | 4.1.1.8 | ljh:LJP_0261c | -
Phosphoglycolate Phosphatase, Glyoxysomal | 2-Phosphoglycolate + H2O -> Phosphate + Glycolate | cytosol | 3.1.3.18 | lbu:LBUL_1077 | -
(S)-2-Hydroxy-Acid Oxidase | O2 + Glycolate -> Glyoxalate + H2O2 | cytosol | 1.1.3.15 | lcr:LCRIS_01831 | -
glycine synthase | NAD + Glycine + Tetrahydrofolate <-> NADH + CO2 + NH3 + 5-10-Methylenetetrahydrofolate | cytosol | 1.4.4.2, 1.8.1.4, 2.1.2.10 | - | -

Genes: ljh:LJP_0261c, lcr:LCRIS_01831, lbu:LBUL_1077

Subsystem: Glyoxylate and dicarboxylate metabolism